glucose and glucose-1-phosphate degradation in an organism or community that the file does not name
Subsystem of ER (cumbof/muODE), a genome-scale metabolic model of an organism or community that the file does not name. It holds 42 reactions and 3 genes.

1. ATP:D-glucose 6-phosphotransferase, EC 2.7.1.1, 2.7.1.2
   D-Glucose + ATP → H+ + ADP + D-glucose-6-phosphate  (cytosol)
   Genes: CP001107_1_2601
   KEGG R00299; MetaNetX MNXR100612

2. alpha-D-Glucose 1-phosphate 1,6-phosphomutase, EC 5.4.2.2
   Glucose-1-phosphate ⇌ D-glucose-6-phosphate  (cytosol)
   Genes: CP001107_1_2314
   KEGG R08639; MetaNetX MNXR102548

3. ITP:D-glucose 6-phosphotransferase, EC 2.7.1.1, 2.7.1.2
   D-Glucose + ITP → H+ + D-glucose-6-phosphate + IDP  (cytosol)
   Genes: CP001107_1_2601
   KEGG R00725; MetaNetX MNXR105324

4. ATP:D-fructose 6-phosphotransferase, EC 2.7.1.1, 2.7.1.2
   ATP + D-Fructose → H+ + ADP + D-fructose-6-phosphate  (cytosol)
   Genes: CP001107_1_2601
   KEGG R00760; MetaNetX MNXR106668

5. ITP:D-fructose 6-phosphotransferase, EC 2.7.1.1, 2.7.1.2
   ITP + D-Fructose → H+ + IDP + D-fructose-6-phosphate  (cytosol)
   Genes: CP001107_1_2601
   KEGG R00876; MetaNetX MNXR106729

6. D-Ribose 1,5-phosphomutase, EC 5.4.2.7
   Ribose 1-phosphate ⇌ ribose-5-phosphate  (cytosol)
   Genes: CP001107_1_2314 or CP001107_1_261
   MetaNetX MNXR106810

7. dATP:D-glucose 6-phosphotransferase, EC 2.7.1.1, 2.7.1.2
   D-Glucose + dATP → H+ + D-glucose-6-phosphate + dADP  (cytosol)
   Genes: CP001107_1_2601
   KEGG R01139; MetaNetX MNXR105325

8. dATP:D-fructose 6-phosphotransferase, EC 2.7.1.1, 2.7.1.2
   D-Fructose + dATP → H+ + D-fructose-6-phosphate + dADP  (cytosol)
   Genes: CP001107_1_2601
   KEGG R01140; MetaNetX MNXR106836

9. ATP:D-mannose 6-phosphotransferase, EC 2.7.1.1, 2.7.1.2
   ATP + D-Mannose → H+ + ADP + D-mannose-6-phosphate  (cytosol)
   Genes: CP001107_1_2601
   KEGG R01326; MetaNetX MNXR95795

10. ITP:D-mannose 6-phosphotransferase, EC 2.7.1.1, 2.7.1.2
   ITP + D-Mannose → H+ + IDP + D-mannose-6-phosphate  (cytosol)
   Genes: CP001107_1_2601
   KEGG R01327; MetaNetX MNXR105328

11. dATP:D-mannose 6-phosphotransferase, EC 2.7.1.1, 2.7.1.2
   dATP + D-Mannose → H+ + dADP + D-mannose-6-phosphate  (cytosol)
   Genes: CP001107_1_2601
   KEGG R01330; MetaNetX MNXR105329

12. ATP:beta-D-glucose 6-phosphotransferase, EC 2.7.1.1, 2.7.1.2
   beta-D-Glucose + ATP → H+ + ADP + beta-D-Glucose 6-phosphate  (cytosol)
   Genes: CP001107_1_2601
   KEGG R01600; MetaNetX MNXR107081

13. alpha-D-glucose 1,6-phosphomutase, EC 5.4.2.2
   Glucose-1-phosphate ⇌ beta-D-Glucose 6-phosphate  (cytosol)
   Genes: CP001107_1_2314

14. ATP:D-glucosamine 6-phosphotransferase, EC 2.7.1.1, 2.7.1.2
   ATP + GLUM → H+ + ADP + D-Glucosamine phosphate  (cytosol)
   Genes: CP001107_1_2601
   KEGG R01961; MetaNetX MNXR100613

15. ITP:D-glucosamine 6-phosphotransferase, EC 2.7.1.1, 2.7.1.2
   ITP + GLUM → H+ + IDP + D-Glucosamine phosphate  (cytosol)
   Genes: CP001107_1_2601
   KEGG R01964; MetaNetX MNXR105330

16. dATP:D-glucosamine 6-phosphotransferase, EC 2.7.1.1, 2.7.1.2
   dATP + GLUM → H+ + D-Glucosamine phosphate + dADP  (cytosol)
   Genes: CP001107_1_2601
   KEGG R01965; MetaNetX MNXR105331

17. ATP:D-hexose 6-phosphotransferase, EC 2.7.1.1, 2.7.1.2
   ATP + D-Hexose → ADP + D-Hexose 6-phosphate  (cytosol)
   Genes: CP001107_1_2601
   KEGG R02848; MetaNetX MNXR107773

18. ITP:D-hexose 6-phosphotransferase, EC 2.7.1.1, 2.7.1.2
   ITP + D-Hexose → IDP + D-Hexose 6-phosphate  (cytosol)
   Genes: CP001107_1_2601
   KEGG R02849; MetaNetX MNXR107774

19. dATP:D-hexose 6-phosphotransferase, EC 2.7.1.1, 2.7.1.2
   dATP + D-Hexose → dADP + D-Hexose 6-phosphate  (cytosol)
   Genes: CP001107_1_2601
   KEGG R02850; MetaNetX MNXR107775

20. ATP:D-hexose 6-phosphotransferase, EC 2.7.1.1, 2.7.1.2
   ATP + Sorbitol → H+ + ADP + Sorbitol 6-phosphate  (cytosol)
   Genes: CP001107_1_2601
   KEGG R02865; MetaNetX MNXR107786

21. ITP:D-hexose 6-phosphotransferase, EC 2.7.1.1, 2.7.1.2
   ITP + Sorbitol → H+ + IDP + Sorbitol 6-phosphate  (cytosol)
   Genes: CP001107_1_2601
   KEGG R02867; MetaNetX MNXR107788

22. dATP:D-hexose 6-phosphotransferase, EC 2.7.1.1, 2.7.1.2
   dATP + Sorbitol → H+ + dADP + Sorbitol 6-phosphate  (cytosol)
   Genes: CP001107_1_2601
   KEGG R02868; MetaNetX MNXR107789

23. alpha-D-Hexose 1-phosphate 1,6-phosphomutase, EC 5.4.2.2
   alpha-D-Hexose 1-phosphate ⇌ alpha-D-Hexose 6-phosphate  (cytosol)
   Genes: CP001107_1_2314
   KEGG R03319; MetaNetX MNXR108091

24. ITP:D-glucose 6-phosphotransferase, EC 2.7.1.1, 2.7.1.2
   ITP + ALPHA-D-GLUCOSE → H+ + IDP + 6-O-phosphonato-alpha-D-glucopyranose  (cytosol)
   Genes: CP001107_1_2601

25. ITP:D-glucose 6-phosphotransferase, EC 2.7.1.1, 2.7.1.2
   beta-D-Glucose + ITP → H+ + IDP + beta-D-Glucose 6-phosphate  (cytosol)
   Genes: CP001107_1_2601

26. ATP:D-fructose 6-phosphotransferase, EC 2.7.1.1, 2.7.1.2
   ATP + D-Fructose → H+ + ADP + 6-O-phosphonato-beta-D-fructofuranose  (cytosol)
   Genes: CP001107_1_2601

27. ITP:D-fructose 6-phosphotransferase, EC 2.7.1.1, 2.7.1.2
   ITP + D-Fructose → H+ + IDP + 6-O-phosphonato-beta-D-fructofuranose  (cytosol)
   Genes: CP001107_1_2601

28. D-Ribose 1,5-phosphomutase, EC 5.4.2.7
   Ribose 1-phosphate ⇌ alpha-D-Ribose 5-phosphate  (cytosol)
   Genes: CP001107_1_2314 or CP001107_1_261

29. dATP:D-glucose 6-phosphotransferase, EC 2.7.1.1, 2.7.1.2
   dATP + ALPHA-D-GLUCOSE → H+ + dADP + 6-O-phosphonato-alpha-D-glucopyranose  (cytosol)
   Genes: CP001107_1_2601

30. dATP:D-glucose 6-phosphotransferase, EC 2.7.1.1, 2.7.1.2
   beta-D-Glucose + dATP → H+ + dADP + beta-D-Glucose 6-phosphate  (cytosol)
   Genes: CP001107_1_2601

31. dATP:D-fructose 6-phosphotransferase, EC 2.7.1.1, 2.7.1.2
   D-Fructose + dATP → H+ + dADP + 6-O-phosphonato-beta-D-fructofuranose  (cytosol)
   Genes: CP001107_1_2601

32. ATP:D-mannose 6-phosphotransferase, EC 2.7.1.1, 2.7.1.2
   ATP + ALPHA-D-MANNOSE → H+ + ADP + D-mannose-6-phosphate  (cytosol)
   Genes: CP001107_1_2601

33. ATP:D-mannose 6-phosphotransferase, EC 2.7.1.1, 2.7.1.2
   ATP + beta-D-Mannose → H+ + ADP + D-mannose-6-phosphate  (cytosol)
   Genes: CP001107_1_2601

34. ITP:D-mannose 6-phosphotransferase, EC 2.7.1.1, 2.7.1.2
   ITP + ALPHA-D-MANNOSE → H+ + IDP + D-mannose-6-phosphate  (cytosol)
   Genes: CP001107_1_2601

35. ITP:D-mannose 6-phosphotransferase, EC 2.7.1.1, 2.7.1.2
   ITP + beta-D-Mannose → H+ + IDP + D-mannose-6-phosphate  (cytosol)
   Genes: CP001107_1_2601

36. dATP:D-mannose 6-phosphotransferase, EC 2.7.1.1, 2.7.1.2
   dATP + ALPHA-D-MANNOSE → H+ + dADP + D-mannose-6-phosphate  (cytosol)
   Genes: CP001107_1_2601

37. dATP:D-mannose 6-phosphotransferase, EC 2.7.1.1, 2.7.1.2
   dATP + beta-D-Mannose → H+ + dADP + D-mannose-6-phosphate  (cytosol)
   Genes: CP001107_1_2601

38. ATP:alpha-D-glucose 6-phosphotransferase, EC 2.7.1.1, 2.7.1.2
   ATP + ALPHA-D-GLUCOSE → H+ + ADP + 6-O-phosphonato-alpha-D-glucopyranose  (cytosol)
   Genes: CP001107_1_2601

39. ATP:D-glucosamine 6-phosphotransferase, EC 2.7.1.1, 2.7.1.2
   ATP + beta-D-Glucosamine → H+ + ADP + D-Glucosamine phosphate  (cytosol)
   Genes: CP001107_1_2601

40. ITP:D-glucosamine 6-phosphotransferase, EC 2.7.1.1, 2.7.1.2
   ITP + beta-D-Glucosamine → H+ + IDP + D-Glucosamine phosphate  (cytosol)
   Genes: CP001107_1_2601

41. dATP:D-glucosamine 6-phosphotransferase, EC 2.7.1.1, 2.7.1.2
   dATP + beta-D-Glucosamine → H+ + D-Glucosamine phosphate + dADP  (cytosol)
   Genes: CP001107_1_2601

42. ATP:D-fructose 6-phosphotransferase, EC 2.7.1.1, 2.7.1.2
   ATP + FRUCTOSE → H+ + ADP + 6-O-phosphonato-beta-D-fructofuranose  (cytosol)
   Genes: CP001107_1_2601

Genes: CP001107_1_2601, CP001107_1_2314, CP001107_1_261